One subsystem of Bilophila wadsworthia 3_1_6 (Venkateshwaran-32/microbiome_butyrate_production_research-), a genome-scale metabolic model of Bilophila wadsworthia 3_1_6: 18 reactions and 28 genes.

- Citrate ⇌ Isocitrate in the cytoplasm. Aconitase (EC 4.2.1.3), encoded by 563192.3.peg.2287. KEGG R01324.
- cis-Aconitate + H2O ⇌ Isocitrate in the cytoplasm. aconitase (half-reaction B, Isocitrate hydro-lyase) (EC 4.2.1.3), encoded by 563192.3.peg.2287.
- Isocitrate + NADP+ → 2-Oxoglutarate + CO2 + NADPH in the cytoplasm. Isocitrate Dehydrogenase (NADP) (EC 1.1.1.42), encoded by 563192.3.peg.3215.
- CO2 + Reduced ferredoxin + Succinyl-CoA ⇌ 2-Oxoglutarate + CoA + Oxidized ferredoxin + H+ in the cytoplasm. 2-oxoglutarate synthase (rev) (EC 1.2.7.3), encoded by (563192.3.peg.387 and 563192.3.peg.388 and 563192.3.peg.389) or (563192.3.peg.4015 and 563192.3.peg.4016 and 563192.3.peg.4017).
- Citrate ⇌ cis-Aconitate + H2O in the cytoplasm. aconitase (half-reaction A, Citrate hydro-lyase) (EC 4.2.1.3), encoded by 563192.3.peg.2287.
- Citrate → acetate + Oxaloacetate in the cytoplasm. Citrate Lyase (EC 4.1.3.6), encoded by 563192.3.peg.1344. KEGG R00362.
- (S)-malate(2-) + NAD+ ⇌ H+ + NADH + Oxaloacetate in the cytoplasm. Malate Dehydrogenase (EC 1.1.1.299, 1.1.1.37), no gene assigned. KEGG R00342.
- ATP + Oxaloacetate ⇌ ADP + CO2 + Phosphoenolpyruvate in the cytoplasm. phosphoenolpyruvate carboxykinase (EC 4.1.1.49), no gene assigned.
- ATP + Bicarbonate + pyruvate → ADP + H+ + Oxaloacetate + phosphate in the cytoplasm. pyruvate carboxylase (EC 6.4.1.1), encoded by 563192.3.peg.1302.
- FADH2 + Ubiquinone-8 ⇌ FAD + Ubiquinol-8 in the cytoplasm. succinate dehyrdogenase (EC 1.3.99.1), no gene assigned.
- Fumarate + Menaquinol 8 → Menaquinone 8 + Succinate in the cytoplasm. fumarate reductase (EC 1.3.99.1), encoded by 563192.3.peg.1086 or (563192.3.peg.1086 and 563192.3.peg.2328) or 563192.3.peg.1383 or (563192.3.peg.1383 and 563192.3.peg.2328) or 563192.3.peg.1464 or (563192.3.peg.1464 and 563192.3.peg.2328) or 563192.3.peg.1481 or (563192.3.peg.1481 and 563192.3.peg.2328) or 563192.3.peg.1570 or (563192.3.peg.1570 and 563192.3.peg.2328 and 563192.3.peg.2329) or (563192.3.peg.2328 and 563192.3.peg.2329) or (563192.3.peg.2328 and 563192.3.peg.514) or 563192.3.peg.457 or 563192.3.peg.514.
- Menaquinone 8 + Succinate → Fumarate + Menaquinol 8 in the cytoplasm. succinate dehydrogenase (irreversible) (menaquinone8), encoded by 563192.3.peg.2328 and 563192.3.peg.2329 and 563192.3.peg.2330.
- 2-Demethylmenaquinol 8 + Fumarate → 2-Demethylmenaquinone 8 + Succinate in the cytoplasm. fumarate reductase (EC 1.3.99.1), encoded by 563192.3.peg.1086 or (563192.3.peg.1086 and 563192.3.peg.2328) or 563192.3.peg.1383 or (563192.3.peg.1383 and 563192.3.peg.2328) or 563192.3.peg.1464 or (563192.3.peg.1464 and 563192.3.peg.2328) or 563192.3.peg.1481 or (563192.3.peg.1481 and 563192.3.peg.2328) or 563192.3.peg.1570 or (563192.3.peg.1570 and 563192.3.peg.2328 and 563192.3.peg.2329) or (563192.3.peg.2328 and 563192.3.peg.2329) or (563192.3.peg.2328 and 563192.3.peg.514) or 563192.3.peg.457 or 563192.3.peg.514.
- FAD + Succinate ⇌ FADH2 + Fumarate in the cytoplasm. succinate dehydrogenase (EC 1.3.5.2), no gene assigned.
- Fumarate + Ubiquinol-8 → Ubiquinone-8 + Succinate in the cytoplasm. fumarate reductase (EC 1.3.99.1), no gene assigned.
- Ubiquinone-8 + Succinate → Fumarate + Ubiquinol-8 in the cytoplasm. succinate dehydrogenase (irreversible) (EC 1.3.5.2), encoded by 563192.3.peg.1086 or (563192.3.peg.1086 and 563192.3.peg.2328) or 563192.3.peg.1383 or (563192.3.peg.1383 and 563192.3.peg.2328) or 563192.3.peg.1464 or (563192.3.peg.1464 and 563192.3.peg.2328) or 563192.3.peg.1481 or (563192.3.peg.1481 and 563192.3.peg.2328) or 563192.3.peg.1570 or (563192.3.peg.1570 and 563192.3.peg.2328 and 563192.3.peg.2329) or (563192.3.peg.2328 and 563192.3.peg.2329) or (563192.3.peg.2328 and 563192.3.peg.514) or 563192.3.peg.457 or 563192.3.peg.514.
- Fumarate + H2O ⇌ (S)-malate(2-) in the cytoplasm. Fumarase (EC 4.2.1.2), encoded by 563192.3.peg.1230 or 563192.3.peg.1231. KEGG R01082.
- ATP + CoA + Succinate ⇌ ADP + phosphate + Succinyl-CoA in the cytoplasm. succinyl-CoA synthetase (ADP-forming) (EC 6.2.1.5), encoded by (563192.3.peg.1341 and 563192.3.peg.1343) or (563192.3.peg.2780 and 563192.3.peg.2781) or (563192.3.peg.385 and 563192.3.peg.386).

Subsystem: Citric acid cycle